Cardiolipin Biosynthesis CL(20:3(11Z,14Z,17Z)/18:0/22:5(4Z,7Z,10Z,13Z,16Z)/18:0) (SMP0238497)

Organism: Homo sapiens
Category: Metabolite Pathway / Metabolic

Summary
Cardiolipin (CL) is an important component of the inner mitochondrial membrane where it constitutes about 20% of the total lipid composition. It is essential for the optimal function of numerous enzymes that are involved in mitochondrial energy metabolism (Wikipedia). Cardiolipin biosynthesis occurs mainly in the mitochondria, but there also exists an alternative synthesis route for CDP-diacylglycerol that takes place in the endoplasmic reticulum. This second route may supplement this pathway. All membrane-localized enzymes are coloured dark green in the image. First, dihydroxyacetone phosphate (or glycerone phosphate) from glycolysis is used by the cytosolic enzyme glycerol-3-phosphate dehydrogenase [NAD(+)] to synthesize sn-glycerol 3-phosphate. Second, the mitochondrial outer membrane enzyme glycerol-3-phosphate acyltransferase esterifies an acyl-group to the sn-1 position of sn-glycerol 3-phosphate to form 1-acyl-sn-glycerol 3-phosphate (lysophosphatidic acid or LPA). Third, the enzyme 1-acyl-sn-glycerol-3-phosphate acyltransferase converts LPA into phosphatidic acid (PA or 1,2-diacyl-sn-glycerol 3-phosphate) by esterifying an acyl-group to the sn-2 position of the glycerol backbone. PA is then transferred to the inner mitochondrial membrane to continue cardiolipin synthesis. Fourth, magnesium-dependent phosphatidate cytidylyltransferase catalyzes the conversion of PA into CDP-diacylglycerol. Fifth, CDP-diacylglycerol--glycerol-3-phosphate 3-phosphatidyltransferase synthesizes phosphatidylglycerophosphate (PGP). Sixth, phosphatidylglycerophosphatase and protein-tyrosine phosphatase dephosphorylates PGP to form phosphatidylglycerol (PG). Last, cardiolipin synthase catalyzes the synthesis of cardiolipin by transferring a phosphatidyl group from a second CDP-diacylglycerol to PG. It requires a divalent metal cation cofactor.

Reactions among these elements
1. Dihydroxyacetone phosphate + NADH => Glycerol 3-phosphate + NAD; catalysed by Glycerol-3-phosphate dehydrogenase [NAD(+)], cytoplasmic (GPD1)

Proteins
Glycerol-3-phosphate dehydrogenase [NAD(+)], cytoplasmic (GPD1, P21695); 1-Acyl-sn-glycerol-3-phosphate acyltransferase epsilon (AGPAT5, Q9NUQ2); Phosphatidate cytidylyltransferase 2 (CDS2, O95674); CDP-diacylglycerol--glycerol-3-phosphate 3-phosphatidyltransferase, mitochondrial (PGS1, Q32NB8); Phosphatidylglycerophosphatase and protein-tyrosine phosphatase 1 (PTPMT1, Q8WUK0); Cardiolipin synthase (CRLS1, Q9UJA2); Glycerol-3-phosphate acyltransferase

Genes in the diagram
GPAM

Metabolites
CDP-DG(22:5(4Z,7Z,10Z,13Z,16Z)/18:0); Coenzyme A; Cytidine monophosphate; Cytidine triphosphate; Dihydroxyacetone phosphate; Eicosatrienoyl-CoA; Glycerol 3-phosphate; Hydrogen Ion; NAD; NADH; PG(16:0/16:0); Phosphate; Pyrophosphate; Stearoyl-CoA; Water

References
PMID 16678169, PMID 21173190, PMID 22409430, PMID 18238778, PMID 24549054, PMID 7772607, PMID 14702039, PMID 17974005